Alternate Carbon Metabolism in an organism or community that the file does not name
Subsystem of target_model_Cluster23_nrps (kaist-sbml/gem), a genome-scale metabolic model of an organism or community that the file does not name. It holds 97 reactions and 175 genes.

reaction | equation | compartment | EC | gene rule | PMID
5-dehydro-D-gluconate reductase | NADPH + H+ + 5-Dehydro-D-gluconate ⇌ D-Gluconate + NADP+ | cytoplasm | 1.1.1, 1.1.1.69 | SAP1_RS18925 or SAP1_RS36100 or SAP1_RS37505 or SAP1_RS10165 or SAP1_RS13080 or SAP1_RS33310 or SAP1_RS34140 or SAP1_RS18390 or SAP1_RS37615 | -
gluconokinase | D-Gluconate + ATP → 6-Phospho-D-gluconate + ADP + H+ | cytoplasm | 2.7.1.12 | SAP1_RS34150 or SAP1_RS10180 | -
6-phospho-beta-glucosidase | Salicin 6-phosphate + H2O → 2-(Hydroxymethyl)phenol + D-Glucose 6-phosphate | cytoplasm | 3.2.1.86 | SAP1_RS09290 or SAP1_RS27835 | -
phosphoglucomutase | D-Glucose 1-phosphate ⇌ D-Glucose 6-phosphate | cytoplasm | 5.4.2.2, 5.4.2.5, 5.4.2.8 | SAP1_RS04495 | -
alpha,alpha-trehalose-phosphate synthase (UDP-forming) | D-Glucose 6-phosphate + UDPglucose → UDP + alpha,alpha'-Trehalose 6-phosphate + H+ | cytoplasm | 2.4.1.15 | SAP1_RS20390 | -
trehalose-phosphatase | H2O + alpha,alpha'-Trehalose 6-phosphate → Trehalose + Phosphate | cytoplasm | 3.1.3.12 | SAP1_RS20395 | -
maltose trehalose isomerase | Trehalose ⇌ Maltose | cytoplasm | 5.4.99.16 | SAP1_RS38075 or SAP1_RS14635 or SAP1_RS07035 or SAP1_RS30890 or SAP1_RS32535 or SAP1_RS09140 | -
Amylomaltase (maltotriose) | Maltotriose + Maltose → Maltotetraose + D-Glucose | cytoplasm | 2.4.1.25 | SAP1_RS27890 | -
xylose isomerase | D-Glucose ⇌ D-Fructose | cytoplasm | 5.3.1.5 | SAP1_RS36990 | -
hexokinase (D-fructose:ATP) | D-Fructose + ATP → D-Fructose 6-phosphate + H+ + ADP | cytoplasm | 2.7.1.1, 2.7.1.4 | SAP1_RS32435 or SAP1_RS29515 | -
mannose-6-phosphate isomerase | D-Mannose 6-phosphate ⇌ D-Fructose 6-phosphate | cytoplasm | 5.3.1.8 | SAP1_RS26115 | -
Amylomaltase (maltotetraose) | Maltose + Maltotetraose → D-Glucose + Maltopentaose | cytoplasm | 2.4.1.25 | SAP1_RS27890 | -
Amylomaltase (maltopentaose) | Maltopentaose + Maltose → Maltohexaose + D-Glucose | cytoplasm | 2.4.1.25 | SAP1_RS27890 | -
Amylomaltase (maltohexaose) | Maltose + Maltohexaose → D-Glucose + Maltoheptaose | cytoplasm | 2.4.1.25 | SAP1_RS27890 | -
Maltodextrin glucosidase (maltoheptaose) | H2O + Maltoheptaose → D-Glucose + Maltohexaose | cytoplasm | 3.2.1.20 | SAP1_RS13445 or SAP1_RS35890 or SAP1_RS38075 or SAP1_RS14635 or SAP1_RS07035 or SAP1_RS30890 or SAP1_RS32535 or SAP1_RS09140 | -
Maltodextrin glucosidase (maltohexaose) | H2O + Maltohexaose → Maltopentaose + D-Glucose | cytoplasm | 3.2.1.20 | SAP1_RS13445 or SAP1_RS35890 or SAP1_RS38075 or SAP1_RS14635 or SAP1_RS07035 or SAP1_RS30890 or SAP1_RS32535 or SAP1_RS09140 | -
Maltodextrin glucosidase (maltopentaose) | Maltopentaose + H2O → Maltotetraose + D-Glucose | cytoplasm | 3.2.1.20, 3.2.1.74 | SAP1_RS13445 or SAP1_RS35890 or SAP1_RS38075 or SAP1_RS14635 or SAP1_RS07035 or SAP1_RS30890 or SAP1_RS32535 or SAP1_RS09140 | -
Maltodextrin glucosidase (maltotetraose) | H2O + Maltotetraose → D-Glucose + Maltotriose | cytoplasm | - | SAP1_RS13445 or SAP1_RS35890 or SAP1_RS38075 or SAP1_RS14635 or SAP1_RS07035 or SAP1_RS30890 or SAP1_RS32535 or SAP1_RS09140 | -
Maltodextrin glucosidase (maltotriose) | Maltotriose + H2O → Maltose + D-Glucose | cytoplasm | 3.2.1.20 | SAP1_RS13445 or SAP1_RS35890 or SAP1_RS38075 or SAP1_RS14635 or SAP1_RS07035 or SAP1_RS30890 or SAP1_RS32535 or SAP1_RS09140 | -
alpha-glucosidase | Maltose + H2O → 2 D-Glucose | cytoplasm | 3.2.1.20 | SAP1_RS13445 or SAP1_RS35890 or SAP1_RS38075 or SAP1_RS14635 or SAP1_RS07035 or SAP1_RS30890 or SAP1_RS32535 or SAP1_RS09140 | -
Maltodextrin phosphorylase (maltopentaose) | Phosphate + Maltopentaose ⇌ D-Glucose 1-phosphate + Maltotetraose | cytoplasm | 2.4.1.1 | SAP1_RS14620 | -
Maltodextrin phosphorylase (maltohexaose) | Phosphate + Maltohexaose ⇌ Maltopentaose + D-Glucose 1-phosphate | cytoplasm | 2.4.1.1 | SAP1_RS14620 | -
Maltodextrin phosphorylase (maltoheptaose) | Phosphate + Maltoheptaose ⇌ D-Glucose 1-phosphate + Maltohexaose | cytoplasm | 2.4.1.1 | SAP1_RS14620 | -
UDPglucose--hexose-1-phosphate uridylyltransferase | alpha-D-Galactose 1-phosphate + UDPglucose ⇌ UDPgalactose + D-Glucose 1-phosphate | cytoplasm | 2.7.7.12 | SAP1_RS18540 | -
UDPglucose 4-epimerase | UDPglucose ⇌ UDPgalactose | cytoplasm | 5.1.3.2 | SAP1_RS18535 or SAP1_RS08830 or SAP1_RS11775 or SAP1_RS26305 or SAP1_RS24520 | -
alpha-amylase | 1,4-alpha-D-glucan → Maltohexaose | extracellular | - | SAP1_RS30900 | -
Maltodextrin glucosidase (maltohexaose) | H2O + Maltohexaose → D-Glucose + Maltopentaose | extracellular | - | SCO7019 or SAP1_RS30895 | -
Maltodextrin glucosidase (maltopentaose) | H2O + Maltopentaose → Maltotetraose + D-Glucose | extracellular | - | SCO7019 or SAP1_RS30895 | -
Maltodextrin glucosidase (maltotetraose) | Maltotetraose + H2O → Maltotriose + D-Glucose | extracellular | - | SCO7019 or SAP1_RS30895 | -
Maltodextrin glucosidase (maltotriose) | H2O + Maltotriose → D-Glucose + Maltose | extracellular | 3.2.1.20 | SCO7019 or SAP1_RS30895 | -
N-acetylmuramate 6-phosphate hydrolase | N-acetylmuramate 6-phosphate + H2O → N-Acetyl-D-glucosamine 6-phosphate + D-Lactate | cytoplasm | 4.2.1.126 | SAP1_RS20330 | -
N-acetylglucosamine-6-phosphate deacetylase | N-Acetyl-D-glucosamine 6-phosphate + H2O → D-Glucosamine 6-phosphate + Acetate | cytoplasm | 3.5.1.25 | SAP1_RS20415 | -
glucosamine-6-phosphate deaminase | D-Glucosamine 6-phosphate + H2O → Ammonium + D-Fructose 6-phosphate | cytoplasm | 3.5.99.6 | SAP1_RS15725 | -
alcohol dehydrogenase (glycerol) | D-Glyceraldehyde + NADH + H+ ⇌ NAD+ + Glycerol | cytoplasm | 1.1.1.21, 1.1.1.72 | SAP1_RS17220 or SAP1_RS35810 or SAP1_RS06225 or SAP1_RS27600 or SAP1_RS30345 or SAP1_RS07460 or SAP1_RS07285 or SAP1_RS15540 | -
alcohol dehydrogenase (glycerol, NADP) | D-Glyceraldehyde + NADPH + H+ ⇌ NADP+ + Glycerol | cytoplasm | 1.1.1.2, 1.1.1.21, 1.1.1.372 | SAP1_RS17220 or SAP1_RS07285 | -
Glycerol dehydrogenase | Glycerol + NAD+ → Dihydroxyacetone + NADH + H+ | cytoplasm | 1.1.1.6 | SAP1_RS08815 | -
dihydroxyacetone kinase | Dihydroxyacetone + ATP → Dihydroxyacetone phosphate + H+ + ADP | cytoplasm | 2.7.1.29 | SAP1_RS06925 | -
glycerol-3-phosphate dehydrogenase (NADP) | NADP+ + Glycerol 3-phosphate ⇌ Dihydroxyacetone phosphate + NADPH + H+ | cytoplasm | 1.1.1.94 | SAP1_RS13990 | -
Tagatose-bisphosphate aldolase | D-Tagatose 1,6-biphosphate ⇌ Glyceraldehyde 3-phosphate + Dihydroxyacetone phosphate | cytoplasm | 4.1.2.40 | SCO5848 and SAP1_RS07720 | -
glycerol kinase | Glycerol + ATP → Glycerol 3-phosphate + H+ + ADP | cytoplasm | 2.7.1.30 | SAP1_RS35860 or SAP1_RS37095 or SAP1_RS34330 or SAP1_RS35860 or SAP1_RS37095 or SAP1_RS34330 | -
aldehyde dehydrogenase (formaldehyde, NAD) | H2O + NAD+ + Formaldehyde → 2 H+ + Formate + NADH | cytoplasm | 1.2.1.46 | SAP1_RS19205 or SAP1_RS06865 or SAP1_RS37240 or SAP1_RS05330 or SAP1_RS33240 | -
formate dehydrogenase | Formate + NAD+ → CO2 + NADH | cytoplasm | 1.2.1.2 | SAP1_RS09705 or SAP1_RS12220 or SAP1_RS32135 | -
Formyl-CoA Transferase | Formyl-CoA + Oxalate ⇌ Formate + Oxalyl-CoA | cytoplasm | 2.8.3.16 | SAP1_RS09635 or SAP1_RS31915 | -
Oxalyl-CoA decarboxylase | Oxalyl-CoA + H+ → CO2 + Formyl-CoA | cytoplasm | 4.1.1.8 | SAP1_RS09630 or SAP1_RS05295 or SAP1_RS10960 or SAP1_RS10705 or SAP1_RS14280 | -
aldehyde dehydrogenase (phenylacetaldehyde, NAD) | Phenylacetaldehyde + H2O + NAD+ → 2 H+ + Phenylacetic acid + NADH | cytoplasm | - | SAP1_RS17825 or SAP1_RS33980 or SAP1_RS06455 or SAP1_RS13545 or SAP1_RS13635 or SAP1_RS27635 or SAP1_RS35785 or SAP1_RS30250 or SAP1_RS04430 or SAP1_RS24095 or SAP1_RS17380 or SAP1_RS08625 or SAP1_RS19705 or SAP1_RS36740 or SAP1_RS13490 or SAP1_RS34645 or SAP1_RS36865 or SAP1_RS25945 or SAP1_RS36965 | -
phenylacetate-CoA ligase | ATP + CoA + Phenylacetic acid → Phenylacetyl-CoA + AMP + Diphosphate | cytoplasm | 6.2.1.30 | SAP1_RS06790 | -
ring 1,2-phenylacetyl-CoA epoxidase (NADPH) | O2 + H+ + NADPH + Phenylacetyl-CoA → H2O + Ring 1,2-epoxyphenylacetyl-CoA + NADP+ | cytoplasm | - | SAP1_RS22590 and SAP1_RS22585 and SAP1_RS22580 and SAP1_RS22575 and SAP1_RS22570 | -
ring 1,2-epoxyphenylacetyl-CoA isomerase (oxepin-CoA forming) | Ring 1,2-epoxyphenylacetyl-CoA ⇌ 2-oxepin-2(3H)-ylideneacetyl-CoA | cytoplasm | - | SAP1_RS16230 | -
allantoate amidohydrolase | 2 H+ + Allantoate + 2 H2O → 2 Ammonium + (-)-Ureidoglycolate + CO2 | cytoplasm | 3.5.3.9 | SAP1_RS18125 | -
b-glucosidase (cellobiose) | Cellobiose + H2O → 2 D-Glucose | cytoplasm | - | SAP1_RS14160 or SAP1_RS25780 or SAP1_RS28965 or SAP1_RS27175 or SAP1_RS09530 or SAP1_RS28965 or SAP1_RS27175 or SAP1_RS09530 or SCO6597 or SAP1_RS28965 or SAP1_RS27175 or SAP1_RS09530 or SAP1_RS28965 or SAP1_RS27175 or SAP1_RS09530 | -
diacetylchitobiose hydrolase | N,N'-diacetylchitobiose + H2O → 2 N-Acetyl-D-glucosamine | cytoplasm | - | SAP1_RS15730 or SAP1_RS27435 or SAP1_RS27255 or SAP1_RS26550 | -
2-dehydro-3-deoxygluconokinase | 2-Dehydro-3-deoxy-D-gluconate + ATP → 2-Dehydro-3-deoxy-D-gluconate 6-phosphate + H+ + ADP | cytoplasm | 2.7.1.178, 2.7.1.45 | SAP1_RS17040 or SAP1_RS17040 | -
Deoxyribokinase | Deoxyribose + ATP → H+ + ADP + 2-Deoxy-D-ribose 5-phosphate | cytoplasm | 2.7.1.15 | SAP1_RS27510 | -
deoxyribose-phosphate aldolase | 2-Deoxy-D-ribose 5-phosphate → Acetaldehyde + Glyceraldehyde 3-phosphate | cytoplasm | 4.1.2.4 | SAP1_RS17375 | -
aldehyde dehydrogenase (acetaldehyde, NAD) | Acetaldehyde + H2O + NAD+ → Acetate + 2 H+ + NADH | cytoplasm | 1.2.1.3, 1.2.1.5 | SAP1_RS17825 or SAP1_RS33980 or SAP1_RS06455 or SAP1_RS13545 or SAP1_RS13635 or SAP1_RS27635 or SAP1_RS35785 or SAP1_RS30250 or SAP1_RS04430 or SAP1_RS24095 or SAP1_RS17380 or SAP1_RS08625 or SAP1_RS19705 or SAP1_RS36740 or SAP1_RS13490 or SAP1_RS34645 or SAP1_RS36865 or SAP1_RS25945 or SAP1_RS36965 or SAP1_RS17825 or SAP1_RS33980 or SAP1_RS13545 or SAP1_RS13635 or SAP1_RS27635 or SAP1_RS35785 or SAP1_RS30250 or SAP1_RS04430 or SAP1_RS24095 or SAP1_RS17380 or SAP1_RS08625 or SAP1_RS19705 or SAP1_RS36740 or SAP1_RS13490 or SAP1_RS34645 or SAP1_RS36865 or SAP1_RS25945 or SAP1_RS36965 or SAP1_RS17825 or SAP1_RS33980 or SAP1_RS13545 or SAP1_RS13635 or SAP1_RS27635 or SAP1_RS35785 or SAP1_RS30250 or SAP1_RS04430 or SAP1_RS24095 or SAP1_RS17380 or SAP1_RS08625 or SAP1_RS19705 or SAP1_RS36740 or SAP1_RS13490 or SAP1_RS34645 or SAP1_RS36865 or SAP1_RS25945 or SAP1_RS36965 | -
phosphopentomutase 2 (deoxyribose) | 2-Deoxy-D-ribose 1-phosphate ⇌ 2-Deoxy-D-ribose 5-phosphate | cytoplasm | 5.4.2.7 | SAP1_RS04495 | -
D(-)-tartrate dehydratase | D-tartrate → H2O + Oxaloacetate | cytoplasm | 4.2.1.81 | SAP1_RS16725 | -
epimelibiose galactohydrolase | Epimelibiose + H2O → D-Mannose + D-Galactose | cytoplasm | 3.2.1.22 | SCO0274 or SAP1_RS09290 | -
galactokinase | ATP + D-Galactose ⇌ alpha-D-Galactose 1-phosphate + H+ + ADP | cytoplasm | 2.7.1.6 | SAP1_RS18530 | -
fructose-1-phosphate kinase | ATP + D-Fructose 1-phosphate → D-Fructose 1,6-bisphosphate + H+ + ADP | cytoplasm | 2.7.1.56 | SAP1_RS20420 or SAP1_RS19110 | -
galactonate dehydratase | D-Galactonate → 2-Dehydro-3-deoxy-D-galactonate + H2O | cytoplasm | 4.2.1.140, 4.2.1.6 | SAP1_RS29845 | -
1-alpha-D-Galactosyl-myo-inositol galactohydrolase | 1-alpha-D-Galactosyl-myo-inositol + H2O → D-Galactose + myo-Inositol | cytoplasm | 3.2.1.22 | SCO0274 or SAP1_RS09290 | -
a-galactosidase (melibiose) | H2O + Melibiose → D-Glucose + D-Galactose | cytoplasm | 3.2.1.22 | SCO0274 or SAP1_RS09290 | -
galactosylglycerol galactohydrolase | Galactosylglycerol + H2O → Glycerol + D-Galactose | cytoplasm | 3.2.1.22 | SCO0274 or SAP1_RS09290 | -
glucarate dehydratase | D-Glucarate → H2O + 5-Dehydro-4-deoxy-D-glucarate | cytoplasm | 4.2.1.40 | SAP1_RS28880 | -
5-dehydro-4-deoxyglucarate dehydratase | 5-Dehydro-4-deoxy-D-glucarate + H+ → CO2 + 2,5-Dioxopentanoate + H2O | cytoplasm | - | SAP1_RS32800 or SAP1_RS28875 | -
D-Glyceraldehyde dehydrogenase | D-Glyceraldehyde + H2O + NAD+ ⇌ 2 H+ + (R)-Glycerate + NADH | cytoplasm | 1.2.1.3 | SAP1_RS17825 or SAP1_RS33980 or SAP1_RS06455 or SAP1_RS13545 or SAP1_RS13635 or SAP1_RS27635 or SAP1_RS35785 or SAP1_RS30250 or SAP1_RS04430 or SAP1_RS24095 or SAP1_RS17380 or SAP1_RS08625 or SAP1_RS19705 or SAP1_RS36740 or SAP1_RS13490 or SAP1_RS34645 or SAP1_RS36865 or SAP1_RS25945 or SAP1_RS36965 or SAP1_RS17825 or SAP1_RS33980 or SAP1_RS13545 or SAP1_RS13635 or SAP1_RS27635 or SAP1_RS35785 or SAP1_RS30250 or SAP1_RS04430 or SAP1_RS24095 or SAP1_RS17380 or SAP1_RS08625 or SAP1_RS19705 or SAP1_RS36740 or SAP1_RS13490 or SAP1_RS34645 or SAP1_RS36865 or SAP1_RS25945 or SAP1_RS36965 or SAP1_RS17825 or SAP1_RS33980 or SAP1_RS13545 or SAP1_RS13635 or SAP1_RS27635 or SAP1_RS35785 or SAP1_RS30250 or SAP1_RS04430 or SAP1_RS24095 or SAP1_RS17380 or SAP1_RS08625 or SAP1_RS19705 or SAP1_RS36740 or SAP1_RS13490 or SAP1_RS34645 or SAP1_RS36865 or SAP1_RS25945 or SAP1_RS36965 | -
tartronate semialdehyde reductase | H+ + 2-Hydroxy-3-oxopropanoate + NADH ⇌ NAD+ + (R)-Glycerate | cytoplasm | 1.1.1, 1.1.1.60 | SAP1_RS10690 | -
Glycolate oxidase | O2 + Glycolate → Hydrogen peroxide + Glyoxylate | cytoplasm | 1.1.3.15 | SAP1_RS26650 or SAP1_RS07155 or SAP1_RS20090 or SAP1_RS07420 | -
Glycolate oxidase | Glycolate + Menaquinone 9 → Menaquinol 9 + Glyoxylate | cytoplasm | - | SAP1_RS26650 or SAP1_RS07155 or SAP1_RS20090 or SAP1_RS07420 | -
hydroxypyruvate isomerase | Hydroxypyruvate ⇌ 2-Hydroxy-3-oxopropanoate | cytoplasm | 5.3.1.22 | SAP1_RS10685 | -
L-idonate 5-dehydrogenase | 5-Dehydro-D-gluconate + NADH + H+ ⇌ L-Idonate + NAD+ | cytoplasm | 1.1.1.264, 1.1.1.366 | SAP1_RS34135 | -
L-idonate 5-dehydrogenase (NADP) | 5-Dehydro-D-gluconate + H+ + NADPH → NADP+ + L-Idonate | cytoplasm | 1.1.1.264 | SAP1_RS34135 | -
b-galactosidase | H2O + Lactose → D-Galactose + D-Glucose | cytoplasm | 3.2.1.108, 3.2.1.23 | SAP1_RS38510 or SAP1_RS07120 or SAP1_RS05655 or SAP1_RS07750 or SAP1_RS13460 or SAP1_RS38510 or SAP1_RS11050 or SAP1_RS09320 | -
lactaldehyde dehydrogenase | H2O + L-Lactaldehyde + NAD+ → L-Lactate + NADH + 2 H+ | cytoplasm | 1.2.1.22 | SAP1_RS17825 or SAP1_RS33980 or SAP1_RS06455 or SAP1_RS13545 or SAP1_RS13635 or SAP1_RS27635 or SAP1_RS35785 or SAP1_RS30250 or SAP1_RS04430 or SAP1_RS24095 or SAP1_RS17380 or SAP1_RS08625 or SAP1_RS19705 or SAP1_RS36740 or SAP1_RS13490 or SAP1_RS34645 or SAP1_RS36865 or SAP1_RS25945 or SAP1_RS36965 | -
Lyxose isomerase | L-Lyxose → L-Xylulose | cytoplasm | 5.3.1.- | SAP1_RS38170 | -
melibiitol galactohydrolase | H2O + Melibiitol → D-Sorbitol + D-Galactose | cytoplasm | 3.2.1.22 | SCO0274 or SAP1_RS09290 | -
D-sorbitol oxidase | O2 + D-Sorbitol → D-Fructose + Hydrogen peroxide | cytoplasm | - | SAP1_RS11025 | -
Maltodextrin glucosidase (maltoheptaose) | Maltoheptaose + H2O → D-Glucose + Maltohexaose | extracellular | - | SCO7019 or SAP1_RS30895 | -
3-oxo-5,6-dehydrosuberyl-CoA thiolase | CoA + 3-oxo-5,6-dehydrosuberyl-CoA → 2,3-dehydroadipyl-CoA + Acetyl-CoA | cytoplasm | 2.3.1.223 | (SAP1_RS16230 and SAP1_RS08925 and SAP1_RS09030 and SAP1_RS30200 and SAP1_RS18210 and SAP1_RS11745 and SAP1_RS36190 and SAP1_RS08535 and SAP1_RS14895 and SAP1_RS07410 and SAP1_RS31995) or SAP1_RS08925 or SAP1_RS09030 or SAP1_RS30200 or SAP1_RS18210 or SAP1_RS11745 or SAP1_RS36190 or SAP1_RS08535 or SAP1_RS14895 or SAP1_RS07410 or SAP1_RS31995 or SAP1_RS08925 or SAP1_RS30200 or SAP1_RS18210 or SAP1_RS11745 or SAP1_RS36190 or SAP1_RS08535 or SAP1_RS14895 or SAP1_RS07410 or SAP1_RS31995 | -
2,3-dehydroadipyl-CoA hydratase | 2,3-dehydroadipyl-CoA + H2O ⇌ (3S)-3-Hydroxyadipyl-CoA | cytoplasm | 4.2.1.17 | SAP1_RS08920 or SAP1_RS22615 or SAP1_RS34750 or SAP1_RS11750 or SAP1_RS10095 or SAP1_RS14965 | -
3-hydroxyadipyl-CoA dehydrogenase (NAD+) | (3S)-3-Hydroxyadipyl-CoA + NAD+ ⇌ NADH + 3-Oxoadipyl-CoA + H+ | cytoplasm | 1.1.1.157, 1.1.1.35 | SAP1_RS08920 or SAP1_RS22615 or SAP1_RS34750 or SAP1_RS10790 or SAP1_RS15060 or SAP1_RS10095 or SAP1_RS14965 or SAP1_RS08920 or SAP1_RS22615 or SAP1_RS34750 or SAP1_RS10790 or SAP1_RS15060 or SAP1_RS10095 or SAP1_RS14965 | -
3-oxoadipyl-CoA thiolase | CoA + 3-Oxoadipyl-CoA → Succinyl-CoA + Acetyl-CoA | cytoplasm | 2.3.1.16, 2.3.1.174 | SAP1_RS08925 or SAP1_RS09030 or SAP1_RS30200 or SAP1_RS18210 or SAP1_RS11745 or SAP1_RS36190 or SAP1_RS08535 or SAP1_RS14895 or SAP1_RS07410 or SAP1_RS31995 or SAP1_RS08925 or SAP1_RS30200 or SAP1_RS18210 or SAP1_RS11745 or SAP1_RS36190 or SAP1_RS08535 or SAP1_RS14895 or SAP1_RS07410 or SAP1_RS31995 | -
Phosphofructokinase | D-Tagatose 6-phosphate + ATP → H+ + ADP + D-Tagatose 1,6-biphosphate | cytoplasm | 2.7.1.11, 2.7.1.144, 2.7.1.56 | SAP1_RS14730 or SAP1_RS36685 or SAP1_RS31405 or SAP1_RS14730 or SAP1_RS36685 or SAP1_RS31405 | -
phosphomannomutase | D-Mannose 1-phosphate ⇌ D-Mannose 6-phosphate | cytoplasm | 5.4.2.8 | SAP1_RS26105 or SAP1_RS26050 or SAP1_RS35945 or SAP1_RS05585 | -
phosphopentomutase | alpha-D-Ribose 1-phosphate ⇌ alpha-D-Ribose 5-phosphate | cytoplasm | 5.4.2, 5.4.2.2, 5.4.2.7 | SAP1_RS04495 | -
raffinose galactohydrolase | H2O + Raffinose → D-Galactose + Sucrose | cytoplasm | 3.2.1, 3.2.1.22 | SCO0274 or SAP1_RS09290 | -
sucrose hydrolyzing enzyme | Sucrose + H2O → D-Glucose + D-Fructose | cytoplasm | 2.4.1.10, 2.4.1.4, 2.4.1.9 | SAP1_RS13445 or SAP1_RS35890 or SAP1_RS38075 or SAP1_RS14635 or SAP1_RS07035 or SAP1_RS30890 or SAP1_RS32535 or SAP1_RS09140 | -
ribokinase | D-Ribose + ATP → alpha-D-Ribose 5-phosphate + ADP + H+ | cytoplasm | 2.7.1.15 | SAP1_RS27510 | -
rhamnulokinase | L-Rhamnulose + ATP → H+ + ADP + L-Rhamnulose 1-phosphate | cytoplasm | 2.7.1.5 | SAP1_RS38160 | -
Taurine dioxygenase | O2 + Taurine + 2-Oxoglutarate → H+ + Aminoacetaldehyde + Succinate + Sulfite + CO2 | cytoplasm | 1.14.11.17 | SAP1_RS06080 or SAP1_RS28015 | -
xylose isomerase | D-Xylose ⇌ D-Xylulose | cytoplasm | 5.3.1.5 | SAP1_RS36990 | -
xylulokinase | D-Xylulose + ATP → D-Xylulose 5-phosphate + ADP + H+ | cytoplasm | 2.7.1.17 | SAP1_RS36985 | -
xylitol oxidase | Xylitol + O2 → Hydrogen peroxide + D-Xylulose | cytoplasm | - | SAP1_RS11025 | -
acetyl-CoA synthase (propionate) | CoA + Propionate (n-C3:0) + ATP → Propanoyl-CoA + AMP + Diphosphate | cytoplasm | 6.2.1.17 | SAP1_RS20040 or SAP1_RS23835 or SAP1_RS03320 or SAP1_RS11965 or SAP1_RS35895 or SAP1_RS12105 | -
Phosphate acetyltransferase | Phosphate + Propanoyl-CoA → Propanoyl phosphate + CoA | cytoplasm | 2.3.1.222, 2.3.1.8 | SAP1_RS14735 | -
Propionate kinase | Propanoyl phosphate + ADP ⇌ Propionate (n-C3:0) + ATP | cytoplasm | 2.7.2.15 | SAP1_RS14740 | -